A KEGG organism pathway
Organism: Burkholderia pseudomallei MSHR146 (Prokaryotes > Bacteria > Betaproteobacteria > Burkholderia)
The steps and any description are KEGG's general ones. This genome's genes are matched to them by orthology.

[Reactions]
* 5-Methylphenazine-1-carboxylate => Pyocyanine. 5-Methylphenazine-1-carboxylate + NADH + Oxygen <=> Pyocyanine + NAD+ + CO2 + H2O (R11346, EC 1.14.13.218). Catalysed by 5-methylphenazine-1-carboxylate 1-monooxygenase: phzS (BBN_5593).
* (2-Aminobenzoyl)acetyl-CoA => (2-Aminobenzoyl)acetate. (2-Aminobenzoyl)acetyl-CoA + H2O <=> (2-Aminobenzoyl)acetate + CoA (R11542, EC 3.1.2.32). Catalysed by 2-aminobenzoylacetyl-CoA thioesterase: BBN_3885.
* Chorismate => Anthranilate. Chorismate + L-Glutamine <=> Anthranilate + Pyruvate + L-Glutamate (R00986, EC 4.1.3.27). Catalysed by anthranilate synthase component I: trpE (BBN_371); anthranilate synthase component II: BBN_370.
* Phenazine-1-carboxylate => 1-Hydroxyphenazine. Phenazine-1-carboxylate + NADH + Oxygen + H+ <=> 1-Hydroxyphenazine + NAD+ + CO2 + H2O (R11578, EC 1.14.13.218). Catalysed by 5-methylphenazine-1-carboxylate 1-monooxygenase: phzS.

Name of this pathway: Phenazine biosynthesis - Burkholderia pseudomallei MSHR146
KEGG pathway bpsu00405
Class: Metabolism > Biosynthesis of other secondary metabolites
